AGORA2 Mycobacterium abscessus M24: Transport, extracellular
Organism: Mycobacterium abscessus M24
133 reactions and 91 genes.
Reactions are grouped by the subsystem they have in other AGORA2 strains.

1. 1,2 diacylglycerol transport (extracellular to cytoplasm, n-C18:0)
   1,2-Diacyl-sn-glycerol (dioctadecanoyl, n-C18:0) [extracellular] -> 1,2-Diacyl-sn-glycerol (dioctadecanoyl, n-C18:0) [cytoplasm]

2. 5-aminosalicylic acid permease
   5-Aminosalicylic Acid (Mesalamine) [extracellular] <-> 5-Aminosalicylic Acid (Mesalamine) [cytoplasm]

3. Transport of 4-Aminobutyrate  via Proton Symport, Reversible
   4-Aminobutanoate [extracellular] + H+ [extracellular] <-> 4-Aminobutanoate [cytoplasm] + H+ [cytoplasm]
   Genes: UUG_RS12280
   MetaNetX MNXR94994

4. N-Acetyl-5-Aminosalicylic Acid permease
   N-Acetyl-5-Aminosalicylic Acid [cytoplasm] <-> N-Acetyl-5-Aminosalicylic Acid [extracellular]

5. N-Acetylisoniazid permease
   N-Acetylisoniazid [cytoplasm] <-> N-Acetylisoniazid [extracellular]

6. acetate transporter
   Acetate [extracellular] <-> Acetate [cytoplasm]

7. Adenosine Transport Cnt3
   Adenosine [extracellular] + H+ [extracellular] <-> Adenosine [cytoplasm] + H+ [cytoplasm]
   Genes: UUG_RS26125
   MetaNetX MNXR491

8. Adenosylcobalamin transport via ABC system
   Adenosylcobalamin [extracellular] + ATP [cytoplasm] + H2O [cytoplasm] -> Adenosylcobalamin [cytoplasm] + ADP [cytoplasm] + H+ [cytoplasm] + phosphate [cytoplasm]
   Genes: 1162284.3.4857_54.peg
   MetaNetX MNXR79875

9. L-alanyl-L-aspartate transport via ABC system
   L-alanyl-L-aspartate [extracellular] + ATP [cytoplasm] + H2O [cytoplasm] -> ADP [cytoplasm] + L-alanyl-L-aspartate [cytoplasm] + H+ [cytoplasm] + phosphate [cytoplasm]
   Genes: UUG_RS05410 or UUG_RS03960 or UUG_RS02105 or UUG_RS16930 or UUG_RS22965
   MetaNetX MNXR66728

10. L-alanyl-L-glutamine transport via ABC system
   L-alanyl-L-glutamine [extracellular] + ATP [cytoplasm] + H2O [cytoplasm] -> ADP [cytoplasm] + L-alanyl-L-glutamine [cytoplasm] + H+ [cytoplasm] + phosphate [cytoplasm]
   Genes: UUG_RS05410 or UUG_RS03960 or UUG_RS22965 or UUG_RS02105 or UUG_RS16930
   MetaNetX MNXR66733

11. L-alanyl-L-glutamate transport via ABC system
   L-alanyl-L-glutamate [extracellular] + ATP [cytoplasm] + H2O [cytoplasm] -> ADP [cytoplasm] + L-alanyl-L-glutamate [cytoplasm] + H+ [cytoplasm] + phosphate [cytoplasm]
   Genes: UUG_RS05410 or UUG_RS03960 or UUG_RS16930 or UUG_RS02105 or UUG_RS22965
   MetaNetX MNXR27782

12. L-alanylglycine transport via ABC system
   L-alanylglycine [extracellular] + ATP [cytoplasm] + H2O [cytoplasm] -> ADP [cytoplasm] + L-alanylglycine [cytoplasm] + H+ [cytoplasm] + phosphate [cytoplasm]
   Genes: UUG_RS05410 or UUG_RS03960 or UUG_RS22965 or UUG_RS02105 or UUG_RS16930
   MetaNetX MNXR66734

13. L-alanyl-L-histidine transport via ABC system
   L-alanyl-L-histidine [extracellular] + ATP [cytoplasm] + H2O [cytoplasm] -> ADP [cytoplasm] + L-alanyl-L-histidine [cytoplasm] + H+ [cytoplasm] + phosphate [cytoplasm]
   Genes: UUG_RS05410 or UUG_RS03960 or UUG_RS22965 or UUG_RS02105 or UUG_RS16930
   MetaNetX MNXR66735

14. L-alanyl-L-leucine transport via ABC system
   L-alanyl-L-leucine [extracellular] + ATP [cytoplasm] + H2O [cytoplasm] -> ADP [cytoplasm] + L-alanyl-L-leucine [cytoplasm] + H+ [cytoplasm] + phosphate [cytoplasm]
   Genes: UUG_RS05410 or UUG_RS03960 or UUG_RS22965 or UUG_RS16930 or UUG_RS02105
   MetaNetX MNXR66736

15. Transport of Alanine via Pat4
   L-alanine [extracellular] <-> L-alanine [cytoplasm]
   Genes: 1162284.3.3479.peg

16. L-alanyl-L-threonine transport via ABC system
   L-alanyl-L-threonine [extracellular] + ATP [cytoplasm] + H2O [cytoplasm] -> ADP [cytoplasm] + L-alanyl-L-threonine [cytoplasm] + H+ [cytoplasm] + phosphate [cytoplasm]
   Genes: UUG_RS05410 or UUG_RS03960 or UUG_RS22965 or UUG_RS16930 or UUG_RS02105
   MetaNetX MNXR79909

17. Allatoin transport in via proton symport
   Allantoin [extracellular] + H+ [extracellular] <-> Allantoin [cytoplasm] + H+ [cytoplasm]
   Genes: UUG_RS21305 or UUG_RS16600
   MetaNetX MNXR81660

18. L-arabinose transport via ABC system, EC 3.6.3.17
   L-arabinose [extracellular] + ATP [cytoplasm] + H2O [cytoplasm] -> ADP [cytoplasm] + L-arabinose [cytoplasm] + H+ [cytoplasm] + phosphate [cytoplasm]
   Genes: UUG_RS09850 and unknown genes
   MetaNetX MNXR774

19. butanesulfonate transport via ABC system
   ATP [cytoplasm] + butanesulfonate [extracellular] + H2O [cytoplasm] -> ADP [cytoplasm] + butanesulfonate [cytoplasm] + H+ [cytoplasm] + phosphate [cytoplasm]
   Genes: UUG_RS11740 and UUG_RS11730 and (UUG_RS11735 or UUG_RS05995)
   MetaNetX MNXR55116

20. Benzamide transport via proton symport
   Benzamide [extracellular] + H+ [extracellular] <-> Benzamide [cytoplasm] + H+ [cytoplasm]

21. beta-glucuronidase reaction product export Benzoate
   benzoate [cytoplasm] -> benzoate [extracellular]

22. Calcium transport via proton antiport, irreversible
   calcium(2+) [extracellular] + H+ [cytoplasm] -> calcium(2+) [cytoplasm] + H+ [extracellular]
   MetaNetX MNXR1036

23. Cob(1)alamin transport via ABC system, EC 3.6.3.33
   ATP [cytoplasm] + Cob(I)alamin [extracellular] + H2O [cytoplasm] -> ADP [cytoplasm] + Cob(I)alamin [cytoplasm] + H+ [cytoplasm] + phosphate [cytoplasm]
   Genes: unknown gene and UUG_RS03090 and UUG_RS03095 and unknown gene
   MetaNetX MNXR81871

24. Cob(II)alamin transport via ABC system
   ATP [cytoplasm] + Cob(II)alamin [extracellular] + H2O [cytoplasm] -> ADP [cytoplasm] + Cob(II)alamin [cytoplasm] + H+ [cytoplasm] + phosphate [cytoplasm]
   Genes: UUG_RS03095 and UUG_RS03090 and unknown gene
   MetaNetX MNXR79901

25. cadmium transport out via ABC system, EC 3.6.3.3, 3.6.3.46
   ATP [cytoplasm] + Cadmium [cytoplasm] + H2O [cytoplasm] -> ADP [cytoplasm] + Cadmium [extracellular] + H+ [cytoplasm] + phosphate [cytoplasm]
   Genes: UUG_RS23305
   MetaNetX MNXR19981

26. cadmium transport out via antiport, reversible
   Cadmium [cytoplasm] + H+ [extracellular] + potassium [extracellular] <-> Cadmium [extracellular] + H+ [cytoplasm] + potassium [cytoplasm]
   Genes: UUG_RS15585 or UUG_RS00700
   MetaNetX MNXR79902

27. potassium transport via uniport reversible (facilitated diffusion)
   potassium [extracellular] <-> potassium [cytoplasm]
   MetaNetX MNXR3189

28. potassium proton antiporter irreversible
   H+ [extracellular] + potassium [cytoplasm] -> H+ [cytoplasm] + potassium [extracellular]
   Genes: UUG_RS19105 or UUG_RS26785 or UUG_RS19100

29. H+/K+ Gastric/Non-Gastric P-ATPase And ABC ATPase, EC 3.6.3.10, 3.6.3.12
   ATP [cytoplasm] + H2O [cytoplasm] + potassium [extracellular] -> ADP [cytoplasm] + H+ [extracellular] + potassium [cytoplasm] + phosphate [cytoplasm]
   Genes: UUG_RS20410 or UUG_RS20415 or UUG_RS20405
   MetaNetX MNXR100657

30. Zinc transport out via antiport
   H+ [extracellular] + potassium [extracellular] + Zinc [cytoplasm] <-> H+ [cytoplasm] + potassium [cytoplasm] + Zinc [extracellular]
   Genes: UUG_RS00700 or UUG_RS15585
   MetaNetX MNXR27629

31. zinc transport via ABC system, EC 3.6.3.5
   ATP [cytoplasm] + H2O [cytoplasm] + Zinc [extracellular] -> ADP [cytoplasm] + H+ [cytoplasm] + phosphate [cytoplasm] + Zinc [cytoplasm]
   Genes: UUG_RS03235 and UUG_RS03230 and UUG_RS03240
   MetaNetX MNXR5385

32. L-cysteinylglycine transport via ABC system
   ATP [cytoplasm] + L-cysteinylglycine [extracellular] + H2O [cytoplasm] -> ADP [cytoplasm] + L-cysteinylglycine [cytoplasm] + H+ [cytoplasm] + phosphate [cytoplasm]
   Genes: UUG_RS05410 or UUG_RS03960 or UUG_RS22965 or UUG_RS02105 or UUG_RS16930
   MetaNetX MNXR1130

33. CO2 Transporter via Diffusion
   CO2 [extracellular] <-> CO2 [cytoplasm]
   MetaNetX MNXR96810

34. cobalt transport in/out via permease (no H+)
   Co2+ [cytoplasm] <-> Co2+ [extracellular]
   Genes: UUG_RS07565
   MetaNetX MNXR82021

35. cytosine transport in via proton symport
   cytosine [extracellular] + H+ [extracellular] -> cytosine [cytoplasm] + H+ [cytoplasm]
   Genes: UUG_RS16600 or UUG_RS21305

36. Cytidine Transport in via Proton Symport, Reversible
   Cytidine [extracellular] + H+ [extracellular] <-> Cytidine [cytoplasm] + H+ [cytoplasm]
   Genes: UUG_RS26125
   MetaNetX MNXR1379

37. deoxyadenosine transport in via proton symport reversible
   2-deoxyadenosine [extracellular] + H+ [extracellular] <-> 2-deoxyadenosine [cytoplasm] + H+ [cytoplasm]
   Genes: unknown gene and UUG_RS26125
   MetaNetX MNXR1406

38. D-Alanine Transport via Proton Symport
   D-alanine [extracellular] + H+ [extracellular] <-> D-alanine [cytoplasm] + H+ [cytoplasm]
   Genes: UUG_RS22695 or (unknown gene and UUG_RS22695)
   MetaNetX MNXR97135

39. deoxycytidine transport in via proton symport reversible
   Deoxycytidine [extracellular] + H+ [extracellular] <-> Deoxycytidine [cytoplasm] + H+ [cytoplasm]
   Genes: UUG_RS26125
   MetaNetX MNXR1480

40. Gemcitabine (2,2-difluorodeoxycytidine) Purine nucleoside ABC transporter
   ATP [cytoplasm] + Gemcitabine [extracellular] + H2O [cytoplasm] -> ADP [cytoplasm] + Gemcitabine [cytoplasm] + H+ [cytoplasm] + phosphate [cytoplasm]

41. 2,2-Difluorodeoxyuridine export
   2,2-Difluorodeoxyuridine [cytoplasm] -> 2,2-Difluorodeoxyuridine [extracellular]

42. deoxyguanosine transport in via proton symport
   Deoxyguanosine [extracellular] + H+ [extracellular] -> Deoxyguanosine [cytoplasm] + H+ [cytoplasm]
   Genes: UUG_RS26125
   MetaNetX MNXR1529

43. deoxyinosine transport in via proton symport
   Deoxyinosine [extracellular] + H+ [extracellular] -> Deoxyinosine [cytoplasm] + H+ [cytoplasm]
   Genes: UUG_RS26125
   MetaNetX MNXR1603

44. d_Serine transport via proton symport
   H+ [extracellular] + D-serine [extracellular] <-> H+ [cytoplasm] + D-serine [cytoplasm]
   Genes: UUG_RS22695
   MetaNetX MNXR1803

45. deoxyuridine transport in via proton symport
   Deoxyuridine [extracellular] + H+ [extracellular] -> Deoxyuridine [cytoplasm] + H+ [cytoplasm]
   Genes: UUG_RS26125
   MetaNetX MNXR1815

46. Ethanolamine transport in via proton symport
   Ethanolamine [extracellular] + H+ [extracellular] -> Ethanolamine [cytoplasm] + H+ [cytoplasm]
   Genes: UUG_RS22510 or UUG_RS16480
   MetaNetX MNXR1925

47. ethanesulfonate transport via ABC system
   ATP [cytoplasm] + ethanesulfonate [extracellular] + H2O [cytoplasm] -> ADP [cytoplasm] + ethanesulfonate [cytoplasm] + H+ [cytoplasm] + phosphate [cytoplasm]
   Genes: UUG_RS11740 and UUG_RS11730 and (UUG_RS11735 or UUG_RS05995)
   MetaNetX MNXR68817

48. iron (II) transport via ABC system
   ATP [cytoplasm] + Fe2+ [extracellular] + H2O [cytoplasm] -> ADP [cytoplasm] + Fe2+ [cytoplasm] + H+ [cytoplasm] + phosphate [cytoplasm]
   MetaNetX MNXR2211

49. iron (III) transport via ABC system, EC 3.6.3.30
   ATP [cytoplasm] + Fe3+ [extracellular] + H2O [cytoplasm] -> ADP [cytoplasm] + Fe3+ [cytoplasm] + H+ [cytoplasm] + phosphate [cytoplasm]
   MetaNetX MNXR2227

50. iron III transport
   Fe3+ [extracellular] -> Fe3+ [cytoplasm]
   Genes: UUG_RS06410 and (UUG_RS06405 or UUG_RS06400)
   MetaNetX MNXR2228

51. iron (III) dicitrate transport via ABC system
   ATP [cytoplasm] + 2 Citrate [extracellular] + Fe3+ [extracellular] + H2O [cytoplasm] -> ADP [cytoplasm] + 2 Citrate [cytoplasm] + Fe3+ [cytoplasm] + H+ [cytoplasm] + phosphate [cytoplasm]
   Genes: UUG_RS21085
   MetaNetX MNXR2236

52. Glycoaldehydye reversible transport
   glycolaldehyde [extracellular] <-> glycolaldehyde [cytoplasm]
   MetaNetX MNXR2566

53. D-glucose transport via ABC system, EC 3.6.3.17
   ATP [cytoplasm] + D-glucose [extracellular] + H2O [cytoplasm] -> ADP [cytoplasm] + D-glucose [cytoplasm] + H+ [cytoplasm] + phosphate [cytoplasm]
   Genes: unknown genes and UUG_RS09850
   MetaNetX MNXR93922

54. D-glucose transport in via proton symport
   D-glucose [extracellular] + H+ [extracellular] -> D-glucose [cytoplasm] + H+ [cytoplasm]
   Genes: UUG_RS03815 or UUG_RS15645
   MetaNetX MNXR93933

55. Glycyl-L-asparagine transport via ABC system
   ATP [cytoplasm] + Glycyl-L-asparagine [extracellular] + H2O [cytoplasm] -> ADP [cytoplasm] + Glycyl-L-asparagine [cytoplasm] + H+ [cytoplasm] + phosphate [cytoplasm]
   Genes: UUG_RS05410 or UUG_RS03960 or UUG_RS16930 or UUG_RS02105 or UUG_RS22965
   MetaNetX MNXR66738

56. Glycyl-L-aspartate transport via ABC system
   ATP [cytoplasm] + Glycyl-L-aspartate [extracellular] + H2O [cytoplasm] -> ADP [cytoplasm] + Glycyl-L-aspartate [cytoplasm] + H+ [cytoplasm] + phosphate [cytoplasm]
   Genes: UUG_RS05410 or UUG_RS03960 or UUG_RS16930 or UUG_RS02105 or UUG_RS22965
   MetaNetX MNXR66732

57. Glycine betaine transport via ABC system
   ATP [cytoplasm] + glycine betaine [extracellular] + H2O [cytoplasm] -> ADP [cytoplasm] + glycine betaine [cytoplasm] + H+ [cytoplasm] + phosphate [cytoplasm]
   Genes: UUG_RS06855 or UUG_RS01210 or UUG_RS01205 or UUG_RS01200 or UUG_RS01220
   MetaNetX MNXR2744

58. Gly-Cys ABC transporter
   ATP [cytoplasm] + Gly-Cys [extracellular] + H2O [cytoplasm] -> ADP [cytoplasm] + Gly-Cys [cytoplasm] + H+ [cytoplasm] + phosphate [cytoplasm]
   Genes: UUG_RS05410 or UUG_RS03960 or UUG_RS16930 or UUG_RS02105 or UUG_RS22965
   MetaNetX MNXR29608

59. Glycerol Transport via Channel
   Glycerol [cytoplasm] <-> Glycerol [extracellular]
   Genes: UUG_RS01860
   MetaNetX MNXR100343

60. Glycyl-L-glutamine transport via ABC system
   ATP [cytoplasm] + Glycyl-L-glutamine [extracellular] + H2O [cytoplasm] -> ADP [cytoplasm] + Glycyl-L-glutamine [cytoplasm] + H+ [cytoplasm] + phosphate [cytoplasm]
   Genes: UUG_RS05410 or UUG_RS03960 or UUG_RS22965 or UUG_RS16930 or UUG_RS02105
   MetaNetX MNXR66739

61. Glycyl-L-glutamate transport via ABC system
   ATP [cytoplasm] + Glycyl-L-glutamate [extracellular] + H2O [cytoplasm] -> ADP [cytoplasm] + Glycyl-L-glutamate [cytoplasm] + H+ [cytoplasm] + phosphate [cytoplasm]
   Genes: UUG_RS05410 or UUG_RS03960 or UUG_RS16930 or UUG_RS02105 or UUG_RS22965
   MetaNetX MNXR66729

62. Transport of Glycylleucine by the Apical Pept1 Amino Acid Transporters
   Glycylleucine [extracellular] + H+ [extracellular] -> Glycylleucine [cytoplasm] + H+ [cytoplasm]
   Genes: UUG_RS05410 or UUG_RS03960 or UUG_RS02105 or UUG_RS16930 or UUG_RS22965
   MetaNetX MNXR100350

63. Glycyl-L-methionine transport via ABC system
   ATP [cytoplasm] + Glycyl-L-methionine [extracellular] + H2O [cytoplasm] -> ADP [cytoplasm] + Glycyl-L-methionine [cytoplasm] + H+ [cytoplasm] + phosphate [cytoplasm]
   Genes: UUG_RS05410 or UUG_RS03960 or UUG_RS22965 or UUG_RS16930 or UUG_RS02105
   MetaNetX MNXR66730

64. Glycyl-L-phenylalanine transport via ABC system
   ATP [cytoplasm] + Glycylphenylalanine [extracellular] + H2O [cytoplasm] -> ADP [cytoplasm] + Glycylphenylalanine [cytoplasm] + H+ [cytoplasm] + phosphate [cytoplasm]
   Genes: UUG_RS05410 or UUG_RS03960 or UUG_RS22965 or UUG_RS16930 or UUG_RS02105
   MetaNetX MNXR29610

65. Glycyl-L-proline transport via ABC system
   ATP [cytoplasm] + Glycylproline [extracellular] + H2O [cytoplasm] -> ADP [cytoplasm] + Glycylproline [cytoplasm] + H+ [cytoplasm] + phosphate [cytoplasm]
   Genes: UUG_RS05410 or UUG_RS03960 or UUG_RS22965 or UUG_RS16930 or UUG_RS02105
   MetaNetX MNXR27780

66. Glycyl-L-tyrosine transport via ABC system
   ATP [cytoplasm] + Glycyl-L-tyrosine [extracellular] + H2O [cytoplasm] -> ADP [cytoplasm] + Glycyl-L-tyrosine [cytoplasm] + H+ [cytoplasm] + phosphate [cytoplasm]
   Genes: UUG_RS05410 or UUG_RS03960 or UUG_RS16930 or UUG_RS02105 or UUG_RS22965
   MetaNetX MNXR29611

67. Glycine Reversible Transport via Proton Symport
   Glycine [extracellular] + H+ [extracellular] <-> Glycine [cytoplasm] + H+ [cytoplasm]
   Genes: 1162284.3.3479_7.peg
   MetaNetX MNXR100368

68. Guanosine Transport in via Proton Symport Reversible
   Guanosine [extracellular] + H+ [extracellular] <-> Guanosine [cytoplasm] + H+ [cytoplasm]
   Genes: UUG_RS26125
   MetaNetX MNXR2819

69. H2O Transport via Diffusion
   H2O [extracellular] <-> H2O [cytoplasm]
   MetaNetX MNXR98641

70. Heme transport via ABC system, EC 3.6.3.41
   ATP [cytoplasm] + H2O [cytoplasm] + Protoheme [extracellular] -> ADP [cytoplasm] + H+ [cytoplasm] + Protoheme [cytoplasm] + phosphate [cytoplasm]
   MetaNetX MNXR76153

71. hexanesulfonate transport via ABC system
   ATP [cytoplasm] + H2O [cytoplasm] + hexanesulfonate [extracellular] -> ADP [cytoplasm] + H+ [cytoplasm] + hexanesulfonate [cytoplasm] + phosphate [cytoplasm]
   Genes: UUG_RS11740 and UUG_RS11730 and (UUG_RS11735 or UUG_RS05995)
   MetaNetX MNXR79916

72. Mercury (Hg+2) ABC transporter
   ATP [cytoplasm] + H2O [cytoplasm] + Hg2+ [cytoplasm] -> ADP [cytoplasm] + H+ [cytoplasm] + Hg2+ [extracellular] + phosphate [cytoplasm]
   Genes: UUG_RS23305
   MetaNetX MNXR2956

73. Transport of L-Histidine by Y+ Transporter
   L-histidine [cytoplasm] <-> L-histidine [extracellular]
   Genes: 1162284.3.123_16.peg

74. Hypoxanthine transport irreversible
   Hypoxanthine [extracellular] -> Hypoxanthine [cytoplasm]
   Genes: UUG_RS20895

75. L-isoleucine transport via ABC system
   ATP [cytoplasm] + H2O [cytoplasm] + L-isoleucine [extracellular] -> ADP [cytoplasm] + H+ [cytoplasm] + L-isoleucine [cytoplasm] + phosphate [cytoplasm]
   Genes: 1162284.3.2459_24.peg or 1162284.3.2460_25.peg or 1162284.3.2461_26.peg or 1162284.3.2462_23.peg or 1162284.3.2463_22.peg
   MetaNetX MNXR3094

76. Inosine Transport in via Proton Symport, Reversible
   H+ [extracellular] + Inosine [extracellular] <-> H+ [cytoplasm] + Inosine [cytoplasm]
   Genes: UUG_RS26125
   MetaNetX MNXR100850

77. isethionate transport via ABC system
   ATP [cytoplasm] + H2O [cytoplasm] + Isethionic acid [extracellular] -> ADP [cytoplasm] + H+ [cytoplasm] + Isethionic acid [cytoplasm] + phosphate [cytoplasm]
   Genes: UUG_RS11740 and UUG_RS11730 and (UUG_RS05995 or UUG_RS11735)
   MetaNetX MNXR3136

78. Isoniazid permease
   Isoniazid [extracellular] <-> Isoniazid [cytoplasm]

79. L-cysteate transport via ABC system
   L-cysteate(1-) [extracellular] + ATP [cytoplasm] + H2O [cytoplasm] -> L-cysteate(1-) [cytoplasm] + ADP [cytoplasm] + H+ [cytoplasm] + phosphate [cytoplasm]
   Genes: UUG_RS11740 and UUG_RS11730 and (UUG_RS05995 or UUG_RS11735)
   MetaNetX MNXR27800

80. L-leucine transport via ABC system
   ATP [cytoplasm] + H2O [cytoplasm] + L-leucine [extracellular] -> ADP [cytoplasm] + H+ [cytoplasm] + L-leucine [cytoplasm] + phosphate [cytoplasm]
   Genes: 1162284.3.2459_24.peg or 1162284.3.2460_25.peg or 1162284.3.2461_26.peg or 1162284.3.2462_23.peg or 1162284.3.2463_22.peg
   MetaNetX MNXR3222

81. L-lysine transport out via proton antiport reversible
   H+ [extracellular] + L-lysine [cytoplasm] <-> H+ [cytoplasm] + L-lysine [extracellular]
   Genes: UUG_RS25145
   MetaNetX MNXR3355

82. maltohexaose transport via ABC system
   ATP [cytoplasm] + H2O [cytoplasm] + Maltohexaose [extracellular] -> ADP [cytoplasm] + H+ [cytoplasm] + Maltohexaose [cytoplasm] + phosphate [cytoplasm]
   Genes: UUG_RS07545 or UUG_RS07550 or UUG_RS07535
   MetaNetX MNXR55687

83. Maltotriose transport via ABC system, EC 3.6.3
   ATP [cytoplasm] + H2O [cytoplasm] + maltotriose [extracellular] -> ADP [cytoplasm] + H+ [cytoplasm] + maltotriose [cytoplasm] + phosphate [cytoplasm]
   Genes: UUG_RS07550 and unknown gene and UUG_RS07545 and UUG_RS07535
   MetaNetX MNXR55689

84. maltose transport via ABC system, EC 3.6.3.19
   ATP [cytoplasm] + H2O [cytoplasm] + Maltose [extracellular] -> ADP [cytoplasm] + H+ [cytoplasm] + Maltose [cytoplasm] + phosphate [cytoplasm]
   Genes: UUG_RS07550 or unknown genes and UUG_RS09850) or (UUG_RS07535 and unknown gene and UUG_RS07545)
   MetaNetX MNXR3403

85. L-methionyl-L-alanine transport via ABC system
   ATP [cytoplasm] + H2O [cytoplasm] + L-methionyl-L-alanine [extracellular] -> ADP [cytoplasm] + H+ [cytoplasm] + L-methionyl-L-alanine [cytoplasm] + phosphate [cytoplasm]
   Genes: UUG_RS05410 or UUG_RS03960 or UUG_RS22965 or UUG_RS02105 or UUG_RS16930
   MetaNetX MNXR79907

86. D-methionine transport via ABC system
   ATP [cytoplasm] + H2O [cytoplasm] + D-Methionine [extracellular] -> ADP [cytoplasm] + H+ [cytoplasm] + D-Methionine [cytoplasm] + phosphate [cytoplasm]
   Genes: unknown gene and UUG_RS16545 and UUG_RS16535
   MetaNetX MNXR3489

87. L-methionine S-oxide transport via ABC system
   ATP [cytoplasm] + H2O [cytoplasm] + L-Methionine Sulfoxide [extracellular] -> ADP [cytoplasm] + H+ [cytoplasm] + L-Methionine Sulfoxide [cytoplasm] + phosphate [cytoplasm]
   Genes: unknown gene and UUG_RS16545 and UUG_RS16535
   MetaNetX MNXR3496

88. L-methionine R-oxide transport via ABC system
   ATP [cytoplasm] + H2O [cytoplasm] + L-methionine-R-sulfoxide [extracellular] -> ADP [cytoplasm] + H+ [cytoplasm] + L-methionine-R-sulfoxide [cytoplasm] + phosphate [cytoplasm]
   Genes: UUG_RS16545 and UUG_RS16535 and unknown gene
   MetaNetX MNXR27805

89. L-methionine transport via ABC system
   ATP [cytoplasm] + H2O [cytoplasm] + L-methionine [extracellular] -> ADP [cytoplasm] + H+ [cytoplasm] + L-methionine [cytoplasm] + phosphate [cytoplasm]
   Genes: 1162284.3.3371_24.peg or 1162284.3.3372_23.peg or 1162284.3.3373_25.peg or 1162284.3.3474_23.peg
   MetaNetX MNXR3503

90. Menaquinone Secretion/ Uptake (Menaquinone 8)
   Menaquinone 8 [cytoplasm] <-> Menaquinone 8 [extracellular]

91. manganese transport in via proton symport
   H+ [extracellular] + Mn2+ [extracellular] -> H+ [cytoplasm] + Mn2+ [cytoplasm]
   Genes: UUG_RS14090 or UUG_RS26775 or UUG_RS16120 or UUG_RS05815
   MetaNetX MNXR69476

92. MOPS transport via ABC system
   ATP [cytoplasm] + H2O [cytoplasm] + 3-(n-Morpholino)Propanesulfonic Acid [extracellular] -> ADP [cytoplasm] + H+ [cytoplasm] + 3-(n-Morpholino)Propanesulfonic Acid [cytoplasm] + phosphate [cytoplasm]
   Genes: UUG_RS11740 and UUG_RS11730 and (UUG_RS11735 or UUG_RS05995)
   MetaNetX MNXR79918

93. methanesulfonate transport via ABC system (periplasm)
   ATP [cytoplasm] + H2O [cytoplasm] + methanesulfonate [extracellular] -> ADP [cytoplasm] + H+ [cytoplasm] + methanesulfonate [cytoplasm] + phosphate [cytoplasm]
   Genes: UUG_RS11730 and (UUG_RS05995 or UUG_RS11735) and UUG_RS11740
   MetaNetX MNXR3635

94. Uptake of Nicotinic Acid
   Nicotinate [extracellular] -> Nicotinate [cytoplasm]
   Genes: 1162284.3.2853.peg
   MetaNetX MNXR3743

95. Sodium Proton Antiporter (H:Na Is 1:1)
   H+ [extracellular] + Sodium [cytoplasm] <-> H+ [cytoplasm] + Sodium [extracellular]
   Genes: UUG_RS19085 or UUG_RS24605 or (UUG_RS24605 and unknown gene)
   MetaNetX MNXR101803

96. Transport of Ammonium ion, EC 3.2.1.18
   Ammonium [extracellular] <-> Ammonium [cytoplasm]
   MetaNetX MNXR82602

97. nickel transport via ABC system, EC 3.6.3.24
   ATP [cytoplasm] + H2O [cytoplasm] + nickel [extracellular] -> ADP [cytoplasm] + H+ [cytoplasm] + nickel [cytoplasm] + phosphate [cytoplasm]
   Genes: UUG_RS10230
   MetaNetX MNXR19978

98. NMN permease
   NMN [extracellular] -> NMN [cytoplasm]
   Genes: 1162284.3.1568_8.peg
   MetaNetX MNXR3830

99. nitrate transport in via proton symport
   H+ [extracellular] + Nitrate [extracellular] -> H+ [cytoplasm] + Nitrate [cytoplasm]
   Genes: UUG_RS14365
   MetaNetX MNXR3846

100. nitrate transport in via nitrite antiport
   Nitrite [cytoplasm] + Nitrate [extracellular] -> Nitrite [extracellular] + Nitrate [cytoplasm]
   Genes: 1162284.3.4512_9.peg

101. O2 transport in via diffusion
   O2 [extracellular] -> O2 [cytoplasm]

102. Oxalate secretion by diffusion
   oxalate(2-) [cytoplasm] -> oxalate(2-) [extracellular]

103. Lead (Pb+2) ABC transporter
   ATP [cytoplasm] + H2O [cytoplasm] + Lead [cytoplasm] -> ADP [cytoplasm] + H+ [cytoplasm] + Lead [extracellular] + phosphate [cytoplasm]
   Genes: UUG_RS23305
   MetaNetX MNXR94339

104. L-phenylalanine reversible transport via proton symport
   H+ [extracellular] + L-phenylalanine [extracellular] <-> H+ [cytoplasm] + L-phenylalanine [cytoplasm]
   Genes: 1162284.3.5409_17.peg
   MetaNetX MNXR29122

105. pimelate transport via diffusion, reversible
   Pimelate [extracellular] <-> Pimelate [cytoplasm]

106. phosphate transport via ABC system, EC 3.6.3.27
   ATP [cytoplasm] + H2O [cytoplasm] + phosphate [extracellular] -> ADP [cytoplasm] + H+ [cytoplasm] + 2 phosphate [cytoplasm]
   Genes: UUG_RS03145 and unknown gene and UUG_RS04085 and UUG_RS04080
   MetaNetX MNXR4293

107. Transport of Orthophosphate, EC 3.2.1.18
   H+ [extracellular] + phosphate [extracellular] <-> H+ [cytoplasm] + phosphate [cytoplasm]
   Genes: UUG_RS23135
   MetaNetX MNXR4295

108. Diphosphate export via proton symport
   H+ [cytoplasm] + Diphosphate [cytoplasm] -> H+ [extracellular] + Diphosphate [extracellular]
   Genes: UUG_RS23135
   MetaNetX MNXR29077

109. Transport of Proline via Pat4
   L-proline [extracellular] <-> L-proline [cytoplasm]
   Genes: UUG_RS12810 or UUG_RS13900
   MetaNetX MNXR4457

110. L-proline transport via ABC system
   ATP [cytoplasm] + H2O [cytoplasm] + L-proline [extracellular] -> ADP [cytoplasm] + H+ [cytoplasm] + phosphate [cytoplasm] + L-proline [cytoplasm]
   Genes: UUG_RS01210 or UUG_RS06855 or UUG_RS01200 or UUG_RS01205
   MetaNetX MNXR4453

111. L proline transport in via proton symport
   H+ [extracellular] + L-proline [extracellular] -> H+ [cytoplasm] + L-proline [cytoplasm]
   Genes: UUG_RS12810 or UUG_RS13900

112. L-serine reversible transport via proton symport
   H+ [extracellular] + L-serine [extracellular] <-> H+ [cytoplasm] + L-serine [cytoplasm]
   Genes: UUG_RS22695
   MetaNetX MNXR104352

113. spermidine transport via ABC system, EC 3.6.3.31
   ATP [cytoplasm] + H2O [cytoplasm] + Spermidine [extracellular] -> ADP [cytoplasm] + H+ [cytoplasm] + phosphate [cytoplasm] + Spermidine [cytoplasm]
   MetaNetX MNXR29075

114. succinate transport via proton symport
   H+ [extracellular] + Succinate [extracellular] <-> H+ [cytoplasm] + Succinate [cytoplasm]
   MetaNetX MNXR4949

115. sulfoacetate transport via ABC system
   ATP [cytoplasm] + H2O [cytoplasm] + sulfoacetate [extracellular] -> ADP [cytoplasm] + H+ [cytoplasm] + phosphate [cytoplasm] + sulfoacetate [cytoplasm]
   Genes: (UUG_RS11735 or UUG_RS05995) and UUG_RS11730 and UUG_RS11740
   MetaNetX MNXR4964

116. sulfate transport via ABC system, EC 3.6.3.25
   ATP [cytoplasm] + H2O [cytoplasm] + sulfate [extracellular] -> ADP [cytoplasm] + H+ [cytoplasm] + phosphate [cytoplasm] + sulfate [cytoplasm]
   Genes: UUG_RS09525 and UUG_RS09530 and (UUG_RS25425 or UUG_RS09520) and (UUG_RS13800 or UUG_RS09535)
   MetaNetX MNXR4968

117. taurine transport via ABC system, EC 3.6.3.36
   ATP [cytoplasm] + H2O [cytoplasm] + Taurine [extracellular] -> ADP [cytoplasm] + H+ [cytoplasm] + phosphate [cytoplasm] + Taurine [cytoplasm]
   Genes: (UUG_RS11740 and UUG_RS11730 and (UUG_RS05995 or UUG_RS11735)) or UUG_RS11530
   MetaNetX MNXR4988

118. Thymidine Transport in via Proton Symport Reversible
   H+ [extracellular] + Thymidine [extracellular] <-> H+ [cytoplasm] + Thymidine [cytoplasm]
   Genes: UUG_RS26125
   MetaNetX MNXR5042

119. Thiamine Transport in via Proton Antiport
   H+ [cytoplasm] + Thiamin [extracellular] <-> H+ [extracellular] + Thiamin [cytoplasm]
   Genes: UUG_RS21305 or UUG_RS16600
   MetaNetX MNXR104829

120. L-tryptophan reversible transport via proton symport
   H+ [extracellular] + L-tryptophan [extracellular] <-> H+ [cytoplasm] + L-tryptophan [cytoplasm]
   Genes: 1162284.3.5409_17.peg
   MetaNetX MNXR5145

121. thiosulfate transport via ABC system, EC 3.6.3.25
   ATP [cytoplasm] + H2O [cytoplasm] + thiosulfate(2-) [extracellular] -> ADP [cytoplasm] + H+ [cytoplasm] + phosphate [cytoplasm] + thiosulfate(2-) [cytoplasm]
   Genes: UUG_RS09520 or UUG_RS25425 or UUG_RS13800 or UUG_RS09535
   MetaNetX MNXR5156

122. L-tyrosine reversible transport via proton symport
   H+ [extracellular] + L-tyrosine [extracellular] <-> H+ [cytoplasm] + L-tyrosine [cytoplasm]
   Genes: 1162284.3.5409_17.peg
   MetaNetX MNXR5180

123. uracil transport in via proton symport
   H+ [extracellular] + uracil [extracellular] -> H+ [cytoplasm] + uracil [cytoplasm]
   Genes: UUG_RS21305 or UUG_RS16600

124. Uridine Transport in via Proton Symport Reversible
   H+ [extracellular] + Uridine [extracellular] <-> H+ [cytoplasm] + Uridine [cytoplasm]
   Genes: UUG_RS26125
   MetaNetX MNXR5310

125. L-valine transport via ABC system
   ATP [cytoplasm] + H2O [cytoplasm] + L-valine [extracellular] -> ADP [cytoplasm] + H+ [cytoplasm] + phosphate [cytoplasm] + L-valine [cytoplasm]
   Genes: 1162284.3.2459_24.peg or 1162284.3.2460_25.peg or 1162284.3.2461_26.peg or 1162284.3.2462_23.peg or 1162284.3.2463_22.peg
   MetaNetX MNXR5322

126. xanthine transport in via proton symport
   H+ [extracellular] + Xanthine [extracellular] -> H+ [cytoplasm] + Xanthine [cytoplasm]
   Genes: 1162284.3.2218.peg or 1162284.3.2219.peg

127. Major Facilitator(MFS) TCDB:2.A.1.14.6
   Chloride [extracellular] <-> Chloride [cytoplasm]
   MetaNetX MNXR1218

128. Copper transport via ABC system, EC 3.6.3.4
   ATP [cytoplasm] + Cu2+ [extracellular] + H2O [cytoplasm] -> ADP [cytoplasm] + Cu2+ [cytoplasm] + H+ [cytoplasm] + phosphate [cytoplasm]
   Genes: UUG_RS23305
   MetaNetX MNXR19990

129. Copper export via ATPase, EC 3.6.3, 3.6.3.4
   ATP [cytoplasm] + Cu2+ [cytoplasm] + H2O [cytoplasm] -> ADP [cytoplasm] + Cu2+ [extracellular] + H+ [cytoplasm] + phosphate [cytoplasm]
   Genes: UUG_RS23305
   MetaNetX MNXR19990

130. glucose/mannose:H+ permease
   D-Glutamate [extracellular] + H+ [cytoplasm] + D-Mannose [cytoplasm] <-> D-Glutamate [cytoplasm] + H+ [extracellular] + D-Mannose [extracellular]
   Genes: UUG_RS15645 or UUG_RS03815

131. D-mannose transport in via proton symport reversible
   H+ [extracellular] + D-Mannose [extracellular] <-> H+ [cytoplasm] + D-Mannose [cytoplasm]
   Genes: UUG_RS03815 or UUG_RS15645
   MetaNetX MNXR3431

132. magnesium transport via ABC system, EC 3.6.3.2
   ATP [cytoplasm] + H2O [cytoplasm] + magnesium [extracellular] -> ADP [cytoplasm] + H+ [cytoplasm] + magnesium [cytoplasm] + phosphate [cytoplasm]
   MetaNetX MNXR3513

133. magnesium transport in/out via permease (no H+)
   magnesium [cytoplasm] <-> magnesium [extracellular]
   Genes: UUG_RS07565
   MetaNetX MNXR3516